# Biosynthesis of nucleotide sugars - Spiroplasma mirum ATCC 29335 SMCA
KEGG pathway smia01250
Organism: Spiroplasma mirum ATCC 29335 SMCA (Prokaryotes > Bacteria > Mycoplasmatota > Spiroplasma)
The steps and any description are KEGG's general ones. This genome's genes are matched to them by orthology.
Class: Pathway map

## Reactions
- D-Fructose 6-phosphate <=> D-Mannose 6-phosphate. D-Mannose 6-phosphate <=> D-Fructose 6-phosphate (R00772, EC 5.3.1.8). Catalysed by mannose-6-phosphate isomerase: P344_00410.
- alpha-D-Glucose 6-phosphate => D-Glucose 1-phosphate. D-Glucose 1-phosphate <=> alpha-D-Glucose 6-phosphate (R00959, EC 5.4.2.2). Catalysed by phosphoglucomutase: P344_05870.
- alpha-D-Glucose 6-phosphate <=> D-Fructose 6-phosphate (R13199, EC 5.3.1.9). Catalysed by glucose-6-phosphate isomerase: P344_01545.
